Path2Models BMID000000141816: Glycosphingolipid biosynthesis - ganglio series
Organism: Streptococcus suis (strain P1/7)
2 reactions and 1 gene.
The model assigns no subsystems; reactions are grouped by the KEGG pathway of their KEGG reaction, so a group may be only a fragment of its pathway. Arrows are two-way because the pipeline did not curate directions.

1. (N-Acetylneuraminyl)-galactosylglucosylceramide N-acetylgalactosaminyltransferase (MNXR56880_i), EC 2.4.1.165, 2.4.1.92
   H(+) + UDP + beta-D-GalNAc-(1->4)-[alpha-Neu5Ac-(2->3)]-beta-D-Gal-(1->4)-beta-D-Glc-(1<->1')-Cer <=> UDP-N-acetyl-alpha-D-galactosamine + alpha-N-acetylneuraminyl-(2->3)-alpha-D-galactosyl-(1->4)-beta-D-glucosyl-(1<->1)-ceramide  (intracellular)
   Genes: SSU0587

2. N-Acetyl-D-galactosaminyl-(N-acetylneuraminyl)-D-galactosyl-D- glucosylceramide N-acetylhexosaminohydrolase (MNXR59672_i), EC 3.2.1.52
   H2O + beta-D-GalNAc-(1->4)-[alpha-Neu5Ac-(2->3)]-beta-D-Gal-(1->4)-beta-D-Glc-(1<->1')-Cer <=> N-acetyl-D-galactosamine + alpha-N-acetylneuraminyl-(2->3)-alpha-D-galactosyl-(1->4)-beta-D-glucosyl-(1<->1)-ceramide  (intracellular)
   Genes: SSU0587